Tyrosine metabolism in Mycobacterium fortuitum subsp. fortuitum DSM 46621
Subsystem of AGORA 1.03 Mycobacterium fortuitum subsp. fortuitum DSM 46621, a genome-scale metabolic model of Mycobacterium fortuitum subsp. fortuitum DSM 46621. It holds 12 reactions and 28 genes.

- 3,4-Dihydroxymandelaldehyde + H+ + NADH <=> 3,4-Dihydroxyphenylethyleneglycol + NAD+ in the cytosol. 3, 4-Dihydroxyphenylethyleneglycol:NAD+ Oxidoreductase (EC 1.1.1.1), encoded by g.25575.CDS.280 or g.25575.CDS.3131 or g.25575.CDS.508 or g.25575.CDS.327 or g.25575.CDS.4726 or g.25575.CDS.5843 or g.25575.CDS.74 or g.25575.CDS.938 or g.25575.CDS.5038 or g.25575.CDS.5985 or g.25575.CDS.194 or g.25575.CDS.372 or g.25575.CDS.1018 or g.25575.CDS.1302 or g.25575.CDS.2424 or g.25575.CDS.2960 or g.25575.CDS.5086 or g.25575.CDS.1100.
- L-dopa + H+ => CO2 + dopaminium(1+) in the cytosol. 3-Hydroxy-L-Tyrosine Carboxy-Lyase (EC 4.1.1.28), encoded by g.25575.CDS.1220 or g.25575.CDS.1205.
- 3-Hydroxyphenylacetate + H+ + NADH + O2 => (3,4-dihydroxyphenyl)acetate + H2O + NAD+ in the cytosol. 3-Hydroxyphenylacetate,NADH:oxygen oxidoreductase (3-hydroxylating), encoded by g.25575.CDS.3325.
- 4-hydroxyphenylacetate + H+ + NADH + O2 => (3,4-dihydroxyphenyl)acetate + H2O + NAD+ in the cytosol. 4-hydroxyphenylacetate,nadh[c]:oxygen oxidoreductase (3-hydroxylating), encoded by g.25575.CDS.3325.
- 5-Carboxy-2-oxohept-3-enedioate + H+ => 2-Hydroxyhepta-2-4-dienedioate + CO2 in the cytosol. 5 carboxy 2 oxohept 3 enedioate decarboxylation, encoded by g.25575.CDS.1808.
- 2-Hydroxyhepta-2-4-dienedioate <=> 2-Oxohept-3-ene-1,7-dioate in the cytosol. 2-hydroxyhepta-2,4-diene-1,7-dioate isomerase, encoded by g.25575.CDS.1808.
- homogentisate + O2 => 4-maleylacetoacetate + H+ in the cytosol. Homogentisate:Oxygen 1, 2-Oxidoreductase (Decyclizing) (EC 1.13.11.5), encoded by g.25575.CDS.5609.
- L-Arogenate + NAD+ <=> CO2 + NADH + L-tyrosine in the cytosol. Arogenate dehydrogenase (NAD+), encoded by 1214102.3.peg.3471.
- L-Arogenate + NADP+ <=> CO2 + NADPH + L-tyrosine in the cytosol. Arogenate dehydrogenase (NADP+), encoded by g.25575.CDS.3591.
- H+ + L-tyrosine => CO2 + tyraminium in the cytosol. L-Tyrosine Carboxy-Lyase (EC 4.1.1.25, 4.1.1.28), encoded by g.25575.CDS.1220 or g.25575.CDS.1205.
- H2O + O2 + tyraminium => (4-hydroxyphenyl)acetaldehyde + Hydrogen peroxide + Ammonium in the cytosol. Tyramine:Oxygen Oxidoreductase (Deaminating) (Flavin-Containing) (Cytosol) (EC 1.4.3.21, 1.4.3.22, 1.4.3.4), encoded by g.25575.CDS.6062.
- 2-Oxoglutarate + L-tyrosine <=> 3-(4-hydroxyphenyl)pyruvate + L-glutamate(1-) in the cytosol. Tyrosine Transaminase (EC 2.6.1.1, 2.6.1.5, 2.6.1.57), encoded by 1214102.3.peg.4960 or 1214102.3.peg.5389.

Genes: g.25575.CDS.280, g.25575.CDS.3131, g.25575.CDS.508, g.25575.CDS.327, g.25575.CDS.4726, g.25575.CDS.5843, g.25575.CDS.74, g.25575.CDS.938, g.25575.CDS.5038, g.25575.CDS.5985, g.25575.CDS.194, g.25575.CDS.372, g.25575.CDS.1018, g.25575.CDS.1302, g.25575.CDS.2424, g.25575.CDS.2960, g.25575.CDS.5086, g.25575.CDS.1100, g.25575.CDS.1220, g.25575.CDS.1205, g.25575.CDS.3325, g.25575.CDS.1808, g.25575.CDS.5609, 1214102.3.peg.3471, g.25575.CDS.3591, g.25575.CDS.6062, 1214102.3.peg.4960, 1214102.3.peg.5389